Cardiolipin Biosynthesis CL(12:0/14:1(11Z)/22:1(9Z)/24:1(11Z)) (PW006574)

Organism: Saccharomyces cerevisiae S288C
Source: YMDB

Reactions of these enzymes among the pathway's metabolites
1. PA(12:0/14:1(11Z)) + Hydrogen Ion + Cytidine triphosphate => Pyrophosphate + CDP-DG(12:0/14:1(11Z)); enzyme: Phosphatidate cytidylyltransferase (CDS1), Phosphatidate cytidylyltransferase, mitochondrial (TAM41)
2. CDP-DG(12:0/14:1(11Z)) + Glycerol 3-phosphate => PGP(16:0/16:0) + Hydrogen Ion + Cytidine monophosphate; enzyme: CDP-diacylglycerol--glycerol-3-phosphate 3-phosphatidyltransferase (PGS1)
3. PGP(16:0/16:0) + water => phosphate + PG(16:0/16:0); enzyme: Phosphatidylglycerophosphatase GEP4, mitochondrial (GEP4)
4. PG(16:0/16:0) + CDP-DG(22:1(9Z)/24:1(11Z)) => Cytidine monophosphate + Hydrogen Ion + CL(12:0/14:1(11Z)/22:1(9Z)/24:1(11Z)); enzyme: Cardiolipin synthase (CRD1)
5. CL(12:0/14:1(11Z)/22:1(9Z)/24:1(11Z)) => 1-MLCL(0:0/16:0/16:0/16:0); enzyme: Cld1p (N1P9W4)
6. 2-MLCL(16:0/16:0/16:0/0:0) => CL(12:0/14:1(11Z)/22:1(9Z)/24:1(11Z)); enzyme: Taz1p (N1NWI7)

Proteins
Probable 1-acyl-sn-glycerol-3-phosphate acyltransferase (SLC1, YDL052C, P33333); Glycerol-3-phosphate O-acyltransferase 1 (GPT1, YBL011W, P32784); Glycerol-3-phosphate O-acyltransferase 2 (GPT2, YKR067W, P36148); Lysophospholipid acyltransferase (ALE1, YOR175C, Q08548); CDP-diacylglycerol--glycerol-3-phosphate 3-phosphatidyltransferase (PGS1, YCL004W, P25578); Phosphatidate cytidylyltransferase (CDS1, YBR029C, P38221); Cardiolipin synthase (CRD1, YDL142C, Q07560); Lipase 5 (TGL5, YOR081C, Q12043); Lipase 4 (TGL4, YKR089C, P36165); Phosphatidylglycerophosphatase GEP4, mitochondrial (GEP4, YHR100C, P38812); Taz1p (N1NWI7); Cld1p (N1P9W4); Mitochondrial distribution and morphology protein 35 (MDM35, YKL053C-A, O60200); Mitochondrial distribution and morphology protein 10 (MDM10, YAL010C, P18409); Maintenance of mitochondrial morphology protein 1 (MMM1, YLL006W, P41800); Mitochondrial distribution and morphology protein 34 (MDM34, YGL219C, P53083); Phosphatidate cytidylyltransferase, mitochondrial (TAM41, YGR046W, P53230); Protein UPS1, mitochondrial (UPS1, YLR193C, Q05776); Lysophosphatidic acid:oleoyl-CoA acyltransferase 1 (LOA1, YPR139C, Q06508); Mitochondrial distribution and morphology protein 12 (MDM12, YOL009C, Q92328)

Metabolites
Coenzyme A; Glycerol 3-phosphate; Pyrophosphate; LPA(16:0/0:0); Cytidine triphosphate; Palmityl-CoA; Dihydroxyacetone phosphate; Cytidine monophosphate; NADPH; NADP; hexadec-2-enoyl-CoA; palmitoyl-CoA; hydron; water; phosphate; PA(16:0/16:1(9Z)); CL(12:0/14:1(11Z)/22:1(9Z)/24:1(11Z)); 1-MLCL(0:0/16:0/16:0/16:0); 2-MLCL(16:0/16:0/16:0/0:0); CDP-DG(12:0/14:1(11Z)); CDP-DG(22:1(9Z)/24:1(11Z)); PA(12:0/14:1(11Z)); PGP(16:0/16:0); PG(16:0/16:0); Glycerone phosphate